Organism: Homo sapiens
Category: Metabolic

Summary
A triglyceride (TG, triacylglycerol, TAG, or triacylglyceride) is an ester derived from glycerol and three fatty acids. Triglycerides are the main constituents of body fat in humans and other animals, as well as vegetable fat. They are also present in the blood to enable the bidirectional transference of adipose fat and blood glucose from the liver, and are a major component of human skin oils. (Wikipedia) De novo biosynthesis of triglycerides is also known as the phosphatidic acid pathway, and it is mainly associated with the liver and adipose tissue. All membrane-localized enzymes are coloured dark green in the image. First, dihydroxyacetone phosphate (or glycerone phosphate) from glycolysis is used by the cytosolic enzyme glycerol-3-phosphate dehydrogenase [NAD(+)] to synthesize sn-glycerol 3-phosphate. Second, the mitochondrial outer membrane enzyme glycerol-3-phosphate acyltransferase esterifies an acyl-group to the sn-1 position of sn-glycerol 3-phosphate to form 1-acyl-sn-glycerol 3-phosphate (lysophosphatidic acid or LPA). The next three steps are localized to the endoplasmic reticulum membrane. The enzyme 1-acyl-sn-glycerol-3-phosphate acyltransferase converts LPA into phosphatidic acid (1,2-diacyl-sn-glycerol 3-phosphate) by esterifying an acyl-group to the sn-2 position of the glycerol backbone. Next, magnesium-dependent phosphatidate phosphatase catalyzes the conversion of phosphatidic acid into diacylglycerol. Last, the enzyme diacylglycerol O-acyltransferase synthesizes triacylglycerol from diacylglycerol and a fatty acyl-CoA.

Proteins
Glycerol-3-phosphate acyltransferase 1, mitochondrial (GPAM, Q9HCL2); Glycerol-3-phosphate dehydrogenase [NAD(+)], cytoplasmic (GPD1, P21695); 1-acyl-sn-glycerol-3-phosphate acyltransferase alpha (AGPAT1, Q99943); Diacylglycerol O-acyltransferase 1 (DGAT1, O75907); Phosphatidate phosphatase LPIN1 (LPIN1, Q14693)

Metabolites
Coenzyme A; DG(20:3(5Z,8Z,11Z)/18:1(11Z)/0:0); Dihydroxyacetone phosphate; Erucoyl-CoA; Glycerol 3-phosphate; Hydrogen Ion; LPA(20:3(5Z,8Z,11Z)/0:0); Meadoyl-CoA; NAD; NADH; PA(20:3(5Z,8Z,11Z)/18:1(11Z)); Phosphate; TG(20:3(5Z,8Z,11Z)/18:1(11Z)/22:1(13Z)); Water; cis-Vaccenoyl-CoA

Steps
1. NADH + Dihydroxyacetone phosphate + Hydrogen Ion => NAD + Glycerol 3-phosphate; catalysed by Glycerol-3-phosphate dehydrogenase [NAD(+)], cytoplasmic (GPD1)
2. Meadoyl-CoA + Glycerol 3-phosphate => Coenzyme A + LPA(20:3(5Z,8Z,11Z)/0:0); catalysed by Glycerol-3-phosphate acyltransferase 1, mitochondrial (GPAM)
3. LPA(20:3(5Z,8Z,11Z)/0:0) + cis-Vaccenoyl-CoA => Coenzyme A + PA(20:3(5Z,8Z,11Z)/18:1(11Z)); catalysed by 1-acyl-sn-glycerol-3-phosphate acyltransferase alpha (AGPAT1)
4. Water + PA(20:3(5Z,8Z,11Z)/18:1(11Z)) => DG(20:3(5Z,8Z,11Z)/18:1(11Z)/0:0) + Phosphate; catalysed by Phosphatidate phosphatase LPIN1 (LPIN1)
5. DG(20:3(5Z,8Z,11Z)/18:1(11Z)/0:0) + Erucoyl-CoA => Coenzyme A + TG(20:3(5Z,8Z,11Z)/18:1(11Z)/22:1(13Z)); catalysed by Diacylglycerol O-acyltransferase 1 (DGAT1)

Linked pathways
Glycolysis via Dihydroxyacetone phosphate

References
PMID 18238778, PMID 21873652, PMID 16214399, PMID 8944226, PMID 24549054, PMID 7772607, PMID 14702039, PMID 17974005

Pathway: De Novo Triacylglycerol Biosynthesis TG(20:3(5Z,8Z,11Z)/18:1(11Z)/22:1(13Z)) (SMP0023130, PW024005)